Model Exported from COBRA Toolbox (emilpaulitz/PCM): Pyrimidine metabolism
Organism: Arabidopsis thaliana
32 reactions and 158 genes.

1. carbamoyl-phosphate:L-aspartate carbamoyltransferase, EC 2.1.3.2
   Aspartate + Carbamoyl phosphate => Orthophosphate + H+, proton + N-Carbamoyl-L-aspartate  (chloroplast)
   Genes: LOC112287051 or LOC112288230 or lcl_NC_037263.1_prot_XP_024387985.1_588 or lcl_NC_037263.1_prot_XP_024387986.1_589

2. ATP:dTDP phosphotransferase, EC 2.7.4.6
   Adenosine 5-triphosphate + H+, proton + dTDP <=> Adenosine 5-diphosphate + dTTP  (chloroplast)
   Genes: NDPK3 [At4g11010] or NDPK2 [At5g63310] or AT4G23900 [At4g23900]

3. ATP:UMP phosphotransferase, EC 2.7.4.14, 2.7.4.22
   Adenosine 5-triphosphate + Uridine 5-phosphate <=> Adenosine 5-diphosphate + Uridine diphosphate  (chloroplast)
   Genes: AT3G18680 [At3g18680]

4. ATP:dCDP phosphotransferase, EC 2.7.4.6
   Adenosine 5-triphosphate + H+, proton + dCDP <=> Adenosine 5-diphosphate + dCTP  (chloroplast)
   Genes: NDPK3 [At4g11010] or NDPK2 [At5g63310] or AT4G23900 [At4g23900]

5. ATP:dUDP phosphotransferase, EC 2.7.4.6
   Adenosine 5-triphosphate + dUDP <=> Adenosine 5-diphosphate + dUTP  (chloroplast)
   Genes: NDPK3 [At4g11010] or NDPK2 [At5g63310] or AT4G23900 [At4g23900]

6. ATP:CMP phosphotransferase, EC 2.7.4.14, 2.7.4.25
   Adenosine 5-triphosphate + Cytidine 5-monophosphate <=> Adenosine 5-diphosphate + CDP  (chloroplast)
   Genes: A0A699GDF5
   Note: Imported from aragem model, gpr from Uniprot

7. ATP:CDP phosphotransferase, EC 2.7.4.6
   Adenosine 5-triphosphate + CDP => Adenosine 5-diphosphate + Cytidine triphosphate  (chloroplast)
   Genes: LOC112289340 or LOC112290442 or lcl_NC_037268.1_prot_XP_024398553.1_1052

8. 2'-deoxycytidine diphosphate:oxidized-thioredoxin 2'-oxidoreductase, EC 1.17.4.1
   3 H+, proton + CDP + Thioredoxin => H2O, water + dCDP + Thioredoxin disulfide  (chloroplast)
   Note: Evidence and GPR from Uniprot or BRENDA

9. cytidine-5'-monophosphate phosphohydrolase, EC 3.1.3.5, 3.1.3.91
   H2O, water + Cytidine 5-monophosphate => Orthophosphate + Cytidine  (chloroplast)
   Genes: GRMZM2G044819_T01.CDS or GRMZM2G044819_T02.CDS or GRMZM2G044819_T03.CDS
   Note: Evidence and GPR from Uniprot or BRENDA

10. ATP:cytidine 5'-phosphotransferase, EC 2.7.1.213, 2.7.1.48
   Adenosine 5-triphosphate + Cytidine => Adenosine 5-diphosphate + Cytidine 5-monophosphate + H+, proton  (chloroplast)
   Genes: UKL2 [At3g27190] or UK/UPRT1 [At5g40870]
   Note: Imported from aragem model, gpr from Uniprot

11. ATP:dTMP phosphotransferase, EC 2.7.4.12, 2.7.4.9
   Adenosine 5-triphosphate + H+, proton + dTMP => Adenosine 5-diphosphate + dTDP  (chloroplast)
   Note: Imported from aragem model, gpr from Uniprot

12. ATP:deoxyuridine 5'-phosphotransferase, EC 2.7.1.145, 2.7.1.21
   Adenosine 5-triphosphate + H+, proton + Deoxyuridine => Adenosine 5-diphosphate + dUMP  (chloroplast)
   Note: Imported from aragem model, gpr from Uniprot

13. 5,10-methylenetetrahydrofolate,NADPH:dUMP C-methyltransferase, EC 2.1.1.148
   NADPH + H+, proton + 5,10-Methylenetetrahydrofolate + dUMP => NADP+ + 5,6,7,8-Tetrahydrofolate + dTMP  (chloroplast)
   Genes: GRMZM2G003109_T01.CDS or GRMZM2G161337_T02.CDS or GRMZM2G161337_T01.CDS or GRMZM2G161337_T03.CDS or AC206201.3_FGT004.CDS
   Note: Evidence and GPR from Uniprot or BRENDA

14. 5,6-Dihydrouracil:NADP+ oxidoreductase, EC 1.3.1.2
   NADP+ + 5,6-Dihydrouracil <=> NADPH + H+, proton + Uracil  (chloroplast)
   Genes: PYD1 [At3g17810]

15. dUTP nucleotidohydrolase, EC 3.6.1.23
   H2O, water + H+, proton + dUTP => Diphosphate, Pyrophosphate + dUMP  (chloroplast)
   Genes: unknown gene
   Note: Evidence and GPR from Uniprot or BRENDA

16. UMP:diphosphate phospho-alpha-D-ribosyltransferase, EC 2.4.2.9
   Diphosphate, Pyrophosphate + Uridine 5-phosphate <=> Uracil + 5-Phosphoribosyl 1-pyrophosphate  (chloroplast)
   Genes: UPP [At3g53900]

17. uracil hydro-lyase (adding D-ribose 5-phosphate;pseudouridine-5'-phosphate-forming), EC 4.2.1.70
   2 H+, proton + Uracil + D-Ribose 5-phosphate <=> H2O, water + Pseudouridine 5'-phosphate  (chloroplast)
   Genes: Potri.013G154200 or Potri.009G048600 or Potri.002G014366 or Potri.005G199300 or Potri.002G014432 or Potri.005G247000 or Potri.001G254001
   Note: Evidence and GPR from Uniprot or BRENDA

18. uridine 5'-monophosphate phosphohydrolase, EC 3.1.3.5
   H2O, water + Uridine 5-phosphate => Orthophosphate + Uridine  (chloroplast)
   Genes: GRMZM2G044819_T01.CDS or GRMZM2G044819_T02.CDS or GRMZM2G044819_T03.CDS
   Note: Evidence and GPR from Uniprot or BRENDA

19. ATP:uridine 5'-phosphotransferase, EC 2.7.1.213, 2.7.1.48
   Adenosine 5-triphosphate + Uridine => Adenosine 5-diphosphate + H+, proton + Uridine 5-phosphate  (chloroplast)
   Genes: UKL2 [At3g27190] or UK/UPRT1 [At5g40870]
   Note: Imported from aragem model, gpr from Uniprot

20. 3-ureidopropanoate amidohydrolase, EC 3.5.1.6
   H2O, water + H+, proton + 3-Ureidopropionate => CO2, carbon dioxide + Ammonia + beta-Alanine  (chloroplast)
   Genes: unknown gene
   Note: Evidence and GPR from Uniprot or BRENDA

21. cytidine aminohydrolase, EC 3.5.4.5
   H2O, water + H+, proton + Cytidine => Ammonia + Uridine  (chloroplast)
   Genes: Potri.006G150600 or Potri.018G066400
   Note: Evidence and GPR from Uniprot or BRENDA

22. GTP:uridine 5'-phosphotransferase, EC 2.7.1.48
   Guanosine triphosphate + Uridine => Guanosine diphosphate + H+, proton + Uridine 5-phosphate  (chloroplast)
   Genes: UKL2 [At3g27190] or UK/UPRT1 [At5g40870]
   Note: Imported from aragem model, gpr from Uniprot

23. UTP:formate 2'-oxidoreductase, EC 1.1.98.6
   Formate + Uridine triphosphate + H+, proton => H2O, water + CO2, carbon dioxide + dUTP  (chloroplast)
   Note: Evidence and GPR from Uniprot or BRENDA

24. dUTP nucleotidohydrolase, EC 3.6.1.39
   H2O, water + dUTP => Orthophosphate + H+, proton + dUDP  (chloroplast)
   Genes: GRMZM2G175867_T02.CDS or GRMZM2G127230_T02.CDS or GRMZM2G110408_T01.CDS or GRMZM2G162529_T01.CDS or GRMZM2G460396_T01.CDS or GRMZM2G373175_T01.CDS or GRMZM5G866100_T01.CDS or GRMZM2G116634_T01.CDS or GRMZM2G448389_T01.CDS or GRMZM2G113093_T02.CDS or GRMZM2G035338_T02.CDS or GRMZM2G432390_T01.CDS or GRMZM2G113093_T01.CDS or GRMZM2G320325_T02.CDS or GRMZM2G162800_T01.CDS or GRMZM2G163193_T01.CDS or GRMZM2G163193_T04.CDS or GRMZM2G126361_T01.CDS or GRMZM2G373175_T02.CDS or GRMZM2G162800_T02.CDS or GRMZM2G419806_T02.CDS or GRMZM2G142383_T01.CDS or GRMZM2G111511_T01.CDS or GRMZM2G111511_T02.CDS or GRMZM2G069422_T01.CDS or GRMZM2G111511_T03.CDS or GRMZM2G156158_T01.CDS or GRMZM2G320325_T01.CDS or GRMZM2G164649_T03.CDS or GRMZM2G062854_T01.CDS or GRMZM2G320325_T03.CDS or GRMZM2G162968_T01.CDS or GRMZM2G016602_T03.CDS or GRMZM2G087598_T02.CDS or GRMZM2G043453_T02.CDS or GRMZM2G016602_T02.CDS or GRMZM2G389118_T01.CDS or GRMZM2G387383_T01.CDS or GRMZM2G156158_T02.CDS or GRMZM2G175867_T01.CDS or GRMZM5G868168_T03.CDS or GRMZM2G177070_T01.CDS or GRMZM2G113056_T02.CDS or GRMZM2G069422_T02.CDS or GRMZM2G130121_T01.CDS or GRMZM2G072865_T06.CDS or GRMZM2G448142_T01.CDS or GRMZM2G072865_T02.CDS or GRMZM2G385622_T01.CDS or GRMZM2G158024_T02.CDS or GRMZM2G463280_T01.CDS or GRMZM2G156158_T03.CDS or GRMZM2G127230_T01.CDS or GRMZM2G111511_T04.CDS or GRMZM2G463280_T02.CDS or GRMZM2G074103_T02.CDS or GRMZM2G149567_T02.CDS or GRMZM2G058954_T01.CDS or GRMZM5G868168_T01.CDS or GRMZM2G142383_T02.CDS or GRMZM2G074103_T01.CDS or GRMZM2G003984_T01.CDS or GRMZM2G164649_T04.CDS or GRMZM2G351125_T01.CDS or GRMZM2G072865_T04.CDS or GRMZM2G164649_T02.CDS or GRMZM2G009443_T01.CDS or GRMZM2G156069_T01.CDS or GRMZM2G074103_T03.CDS or GRMZM2G074103_T04.CDS or GRMZM2G123922_T01.CDS or GRMZM2G172230_T01.CDS or GRMZM2G158024_T01.CDS or GRMZM2G001084_T01.CDS or GRMZM2G111511_T05.CDS or GRMZM2G016602_T01.CDS or GRMZM2G163193_T02.CDS or GRMZM2G128434_T01.CDS or GRMZM2G448142_T03.CDS or GRMZM2G113056_T01.CDS or GRMZM2G119345_T02.CDS or GRMZM2G164649_T01.CDS or GRMZM2G004040_T01.CDS or GRMZM2G072865_T01.CDS or GRMZM2G162529_T02.CDS or GRMZM2G087598_T03.CDS or GRMZM2G419806_T03.CDS or GRMZM2G126361_T02.CDS or GRMZM2G110408_T02.CDS or GRMZM2G164835_T01.CDS or GRMZM2G072865_T03.CDS or GRMZM2G399212_T01.CDS or GRMZM2G110408_T03.CDS or GRMZM5G868168_T04.CDS or GRMZM2G035338_T01.CDS or GRMZM2G026024_T01.CDS or GRMZM2G048836_T01.CDS or GRMZM2G016602_T04.CDS or GRMZM2G011319_T01.CDS or GRMZM2G348956_T01.CDS or GRMZM2G147819_T01.CDS or GRMZM2G126361_T03.CDS or GRMZM2G444034_T01.CDS or GRMZM2G077361_T01.CDS or GRMZM5G868168_T02.CDS or GRMZM2G162800_T03.CDS or GRMZM2G448142_T02.CDS or GRMZM2G149567_T01.CDS or GRMZM2G419806_T01.CDS or GRMZM2G163193_T03.CDS or GRMZM2G119345_T01.CDS or GRMZM2G011319_T02.CDS or GRMZM2G302233_T01.CDS or GRMZM2G162282_T01.CDS or GRMZM5G808402_T01.CDS or GRMZM2G105570_T01.CDS or GRMZM2G116634_T02.CDS or GRMZM2G072865_T05.CDS or GRMZM2G043453_T01.CDS or GRMZM2G087598_T01.CDS or GRMZM2G026024_T02.CDS
   Note: Evidence and GPR from Uniprot or BRENDA

25. ATP:pseudouridine 5'-phosphotransferase, EC 2.7.1.83
   Adenosine 5-triphosphate + H+, proton + Pseudouridine => Adenosine 5-diphosphate + Pseudouridine 5'-phosphate  (chloroplast)
   Genes: Potri.004G151600 or Potri.004G152100
   Note: Evidence and GPR from Uniprot or BRENDA

26. deoxycytidine aminohydrolase, EC 3.5.4.5
   H2O, water + H+, proton + Deoxycytidine => Ammonia + Deoxyuridine  (chloroplast)
   Genes: Potri.006G150600 or Potri.018G066400
   Note: Evidence and GPR from Uniprot or BRENDA

27. dCMP aminohydrolase, EC 3.5.4.12
   H2O, water + H+, proton + dCMP => Ammonia + dUMP  (chloroplast)
   Genes: Potri.012G097800 or Potri.015G096400
   Note: Evidence and GPR from Uniprot or BRENDA

28. 5,6-dihydrouracil amidohydrolase, EC 3.5.2.2
   H2O, water + 5,6-Dihydrouracil <=> 3-Ureidopropionate  (chloroplast)
   Genes: unknown gene
   Note: Evidence and GPR from Uniprot or BRENDA

29. dCTP aminohydrolase, EC 3.5.4.13
   H2O, water + dCTP => Ammonia + 3 H+, proton + dUTP  (chloroplast)
   Note: Evidence and GPR from Uniprot or BRENDA

30. GTP:cytidine 5'-phosphotransferase, EC 2.7.1.48
   Guanosine triphosphate + Cytidine => Guanosine diphosphate + Cytidine 5-monophosphate + H+, proton  (chloroplast)
   Genes: UKL2 [At3g27190] or UK/UPRT1 [At5g40870]
   Note: Imported from aragem model, gpr from Uniprot

31. ATP:UDP phosphotransferase, EC 2.7.4.6
   Adenosine 5-triphosphate + Uridine diphosphate => Adenosine 5-diphosphate + Uridine triphosphate  (chloroplast)
   Genes: LOC112289340 or LOC112290442 or lcl_NC_037268.1_prot_XP_024398553.1_1052

32. 2'-deoxyuridine 5'-diphosphate:oxidized-thioredoxin 2'-oxidoreductase, EC 1.17.4.1
   Uridine diphosphate + Thioredoxin => H2O, water + dUDP + Thioredoxin disulfide  (chloroplast)
   Note: Evidence and GPR from Uniprot or BRENDA